Path2Models BMID000000140858: Amino sugar and nucleotide sugar metabolism
Organism: Schizosaccharomyces pombe (strain 972 / ATCC 24843)
25 reactions and 23 genes.
The model assigns no subsystems; reactions are grouped by the KEGG pathway of their KEGG reaction, so a group may be only a fragment of its pathway. Arrows are two-way because the pipeline did not curate directions.

1. UDP-glucose 4-epimerase (MNXR55998_i), EC 5.1.3.2
   UDP-D-glucose(2-) ⇌ UDP-alpha-D-galactose  (intracellular)
   Genes: uge1 [SPBC365_14c] or gal10 [SPBPB2B2_12c]

2. UDP-glucose:alpha-D-galactose-1-phosphate uridylyltransferase (MNXR56013_i), EC 2.7.7.12
   alpha-D-galactose 1-phosphate(2-) + UDP-D-glucose(2-) ⇌ alpha-D-glucose 1-phosphate(2-) + UDP-alpha-D-galactose  (intracellular)
   Genes: gal7 [SPBPB2B2_10c]

3. alpha-D-Glucose 1-phosphate 1,6-phosphomutase (MNXR34277_i), EC 5.4.2.10, 5.4.2.2, 5.4.2.5, 5.4.2.6, 5.4.2.8
   alpha-D-glucose 6-phosphate(2-) ⇌ alpha-D-glucose 1-phosphate(2-)  (intracellular)
   Genes: pgm1 [SPBC32F12_10] or pgm2 [SPCC1840_05c]

4. UTP:alpha-D-glucose-1-phosphate uridylyltransferase (MNXR37123_i), EC 2.7.7.9
   H(+) + diphosphate(3-) + UDP-D-glucose(2-) ⇌ H(+) + UTP (3-) + alpha-D-glucose 1-phosphate(2-)  (intracellular)
   Genes: fyu1 [SPCC1322_04] or ugp1 [SPCC794_10]

5. UTP:N-acetyl-alpha-D-glucosamine-1-phosphate uridylyltransferase (MNXR5200_i), EC 2.7.7.23
   H(+) + diphosphate(3-) + UDP-N-acetyl-alpha-D-glucosamine(2-) ⇌ H(+) + UTP (3-) + N-acetyl-alpha-D-glucosamine 1-phosphate(2-)  (intracellular)
   Genes: uap1 [SPBC1289_08]

6. N-Acetyl-D-glucosamine 1-phosphate 1,6-phosphomutase (MNXR377_i), EC 5.4.2.3
   N-acetyl-D-glucosamine 6-phosphate ⇌ N-acetyl-alpha-D-glucosamine 1-phosphate(2-)  (intracellular)
   Genes: SPOM_SPAC1296.01C [SPAC1296_01c] or SPOM_SPAC13C5.05C [SPAC13C5_05c]

7. UTP:alpha-D-galactose-1-phosphate uridylyltransferase (MNXR55540_i), EC 2.7.7.10
   H(+) + diphosphate(3-) + UDP-alpha-D-galactose ⇌ H(+) + UTP (3-) + alpha-D-galactose 1-phosphate(2-)  (intracellular)
   Genes: gal7 [SPBPB2B2_10c]

8. ATP:D-galactose 1-phosphotransferase (MNXR32659_i), EC 2.7.1.6
   H(+) + alpha-D-galactose 1-phosphate(2-) + ADP ⇌ ATP + D-galactopyranose  (intracellular)
   Genes: gal1 [SPBPB2B2_13]

9. NADH:ferricytochrome-b5 oxidoreductase (MNXR14528_i), EC 1.6.2.2
   2 ferrocytochrome b5 + NAD(+) ⇌ NADH(2-) + 2 ferricytochrome b5  (intracellular)
   Genes: cyc2 [SPAC17H9_12c] or cbr1 [SPCC970_03]

10. alpha-D-Glucose 6-phosphate ketol-isomerase (MNXR35757_i), EC 5.3.1.9
   beta-D-fructofuranose 6-phosphate(2-) ⇌ alpha-D-glucose 6-phosphate(2-)  (intracellular)
   Genes: pgi1 [SPBC1604_05]

11. ATP:alpha-D-glucose 6-phosphotransferase (MNXR14890_i), EC 2.7.1.1, 2.7.1.2
   H(+) + alpha-D-glucose 6-phosphate(2-) + ADP ⇌ ATP + alpha-D-glucose  (intracellular)
   Genes: hxk1 [SPAC24H6_04] or hxk2 [SPAC4F8_07c]

12. Polyphosphate:D-glucose 6-phosphotransferase (MNXR14977_i), EC 2.7.1.63
   an oligophosphate + alpha-D-glucose ⇌ an oligophosphate + alpha-D-glucose 6-phosphate(2-)  (intracellular)
   Genes: hxk1 [SPAC24H6_04] or hxk2 [SPAC4F8_07c]

13. ATP:D-mannose 6-phosphotransferase (MNXR2949_i), EC 2.7.1.1, 2.7.1.7
   H(+) + D-mannopyranose 6-phosphate(2-) + ADP ⇌ D-mannopyranose + ATP  (intracellular)
   Genes: hxk1 [SPAC24H6_04] or hxk2 [SPAC4F8_07c]

14. Protein-N(pai)-phosphohistidine:sugar N(pai)-phosphotransferase (MNXR15097_i), EC 2.7.1.69
   2 H(+) + D-mannopyranose 6-phosphate(2-) + Protein histidine ⇌ D-mannopyranose + Protein N(pi)-phospho-L-histidine  (intracellular)
   Genes: hxk1 [SPAC24H6_04] or hxk2 [SPAC4F8_07c]

15. ATP:D-fructose 6-phosphotransferase (MNXR35952_i), EC 2.7.1.1, 2.7.1.4
   H(+) + ADP + beta-D-fructofuranose 6-phosphate(2-) ⇌ beta-D-fructofuranose + ATP  (intracellular)
   Genes: hxk1 [SPAC24H6_04] or hxk2 [SPAC4F8_07c]

16. D-mannose-6-phosphate aldose-ketose-isomerase (MNXR35641_i), EC 5.3.1.8
   beta-D-fructofuranose 6-phosphate(2-) ⇌ D-mannopyranose 6-phosphate(2-)  (intracellular)
   Genes: mpi1 [SPBC2G2_16]

17. D-mannose 6-phosphate 1,6-phosphomutase (MNXR4351_i), EC 5.4.2.8
   alpha-D-mannose 1-phosphate(2-) ⇌ D-mannopyranose 6-phosphate(2-)  (intracellular)
   Genes: pmm1 [SPAC1556_07]

18. GTP:alpha-D-mannose-1-phosphate guanylyltransferase (MNXR3412_i), EC 2.7.7.13
   H(+) + GTP + alpha-D-mannose 1-phosphate(2-) ⇌ diphosphate(3-) + GDP-alpha-D-mannose  (intracellular)
   Genes: mpg2 [SPBC13G1_02] or mpg1 [SPCC1906_01]

19. GDP:D-mannose-1-phosphate guanylyltransferase (MNXR55693_i), EC 2.7.7.22
   H(+) + GDP-alpha-D-mannose + phosphate ⇌ H(+) + GDP(2-) + alpha-D-mannose 1-phosphate(2-)  (intracellular)
   Genes: mpg2 [SPBC13G1_02] or mpg1 [SPCC1906_01]

20. L-glutamine:D-fructose-6-phosphate isomerase (deaminating) (MNXR37162_i), EC 2.6.1.16
   L-glutamine zwitterion + beta-D-fructofuranose 6-phosphate(2-) ⇌ 2-ammonio-2-deoxy-D-glucopyranose 6-phosphate(1-) + L-glutamate  (intracellular)
   Genes: gfa1 [SPBC12C2_11]

21. ATP:D-glucosamine 6-phosphotransferase (MNXR2948_i), EC 2.7.1.1, 2.7.1.59, 2.7.1.8
   H(+) + 2-ammonio-2-deoxy-D-glucopyranose 6-phosphate(1-) + ADP ⇌ ATP + 2-ammonio-2-deoxy-D-glucopyranose  (intracellular)
   Genes: hxk1 [SPAC24H6_04] or hxk2 [SPAC4F8_07c]

22. D-glucosamine-6-phosphate aminohydrolase (ketol isomerizing) (MNXR37125_i), EC 3.5.99.6
   H2O + 2-ammonio-2-deoxy-D-glucopyranose 6-phosphate(1-) ⇌ NH4(+) + beta-D-fructofuranose 6-phosphate(2-)  (intracellular)
   Genes: gfa1 [SPBC12C2_11]

23. [1,4-(N-Acetyl-beta-D-glucosaminyl)]n glycanohydrolase (MNXR35709_i), EC 3.2.1.14
   H2O + chitin ⇌ N-acetyl-D-glucosaminide + chitin  (intracellular)
   Genes: cts2 [SPAPB1E7_04c]

24. D-Mannitol:NAD+ 2-oxidoreductase (MNXR35573_i), EC 3.2.1.14
   H2O + chitin ⇌ N-acetyl-D-glucosamine + chitin  (intracellular)
   Genes: cts2 [SPAPB1E7_04c]

25. UDP-N-acetyl-D-glucosamine:chitin 4-beta-N-acetylglucosaminyl-transferase (MNXR59356_i), EC 2.4.1.16
   UDP + chitin ⇌ UDP-N-acetyl-alpha-D-glucosamine(2-) + chitin  (intracellular)
   Genes: chs1 [SPAC13G6_12c]

Genes: pgi1, pgm1, pgm2, hxk1, hxk2, fyu1, ugp1, mpi1, pmm1, mpg2, mpg1, uge1, gal10, gal7, gal1, gfa1, SPOM_SPAC1296.01C, SPOM_SPAC13C5.05C, uap1, cyc2, cbr1, cts2, chs1